Acinetobacter_baumannii_KBase_DEMETER (hzauzqy/Exogenous-Nutrients): Glutathione metabolism
Organism: Acinetobacter baumannii
7 reactions and 10 genes.

1. (5-Glutamyl)-peptide:amino-acid 5-glutamyltransferase (5GLUP5T1)
   L-3-Cyanoalanine + L-glutamate + proton <=> gamma-Glutamyl-beta-cyanoalanine + Water  (cytosol)
   Genes: Acinetobacter_baumannii_ATCC_19606.fna_assembly.RAST.CDS.2626

2. (5-Glutamyl)-peptide:amino-acid 5-glutamyltransferase (5GLUP5T2)
   L-3-Cyanoalanine + L-glutamate + 2 proton => gamma-Glutamyl-3-aminopropiononitrile + Carbon dioxide + Water  (cytosol)
   Genes: Acinetobacter_baumannii_ATCC_19606.fna_assembly.RAST.CDS.2626

3. Alanyl Aminopeptidase (Cys-Gly) (AMPTASECG), EC 3.4.11.1, 3.4.11.2, 3.4.11.23
   L-cysteinylglycine + Water => L-cysteine + Glycine  (cytosol)
   Genes: Acinetobacter_baumannii_ATCC_19606.fna_assembly.RAST.CDS.1312 or Acinetobacter_baumannii_ATCC_19606.fna_assembly.RAST.CDS.845 or Acinetobacter_baumannii_ATCC_19606.fna_assembly.RAST.CDS.1170 or Acinetobacter_baumannii_ATCC_19606.fna_assembly.RAST.CDS.817 or Acinetobacter_baumannii_ATCC_19606.fna_assembly.RAST.CDS.3216

4. Gamma-Glutamylcysteine Synthetase (GLUCYS), EC 6.3.2.2
   ATP + L-cysteine + L-glutamate => ADP + gamma-L-Glutamyl-L-cysteine + proton + hydrogenphosphate  (cytosol)
   Genes: Acinetobacter_baumannii_ATCC_19606.fna_assembly.RAST.CDS.3607

5. Glutathione Synthetase (GTHS), EC 6.3.2.3
   ATP + gamma-L-Glutamyl-L-cysteine + Glycine => ADP + Reduced glutathione + proton + hydrogenphosphate  (cytosol)
   Genes: Acinetobacter_baumannii_ATCC_19606.fna_assembly.RAST.CDS.3638

6. Glutathione Peroxidase (GTHP)
   2 Reduced glutathione + Hydrogen peroxide => Oxidized glutathione + 2 Water  (cytosol)
   Genes: Acinetobacter_baumannii_ATCC_19606.fna_assembly.RAST.CDS.1839 or Acinetobacter_baumannii_ATCC_19606.fna_assembly.RAST.CDS.3270

7. Gamma-glutamyltransferase (GGTA)
   L-cysteinylglycine + L-glutamate => Reduced glutathione + Water  (cytosol)
   Genes: Acinetobacter_baumannii_ATCC_19606.fna_assembly.RAST.CDS.2626